Biosynthesis of amino acids - Ruminococcus bovis
KEGG pathway ruj01230
Organism: Ruminococcus bovis (Prokaryotes > Bacteria > Clostridia > Ruminococcus)
The steps and any description are KEGG's general ones. This genome's genes are matched to them by orthology.
Class: Pathway map

This map presents a modular architecture of the biosynthesis pathways of twenty amino acids, which may be viewed as consisting of the core part and its extensions. The core part is the KEGG module for conversion of three-carbon compounds from glyceraldehyde-3P to pyruvate, together with the pathways around serine and glycine. This KEGG module is the most conserved one in the KEGG MODULE database and is found in almost all the completely sequenced genomes. The extensions are the pathways containing the reaction modules RM001, RM033, RM032, and RM002 for biosynthesis of branched-chain amino acids (left) and basic amino acids (bottom), and the pathways for biosynthesis of histidine and aromatic amino acids (top right). It is interesting to note that the so-called essential amino acids that cannot be synthesized in human and other organisms generally appear in these extensions. Furthermore, the bottom extension of basic amino acids appears to be most divergent containing multiple pathways for lysine biosynthesis and multiple gene sets for arginine biosynthesis.

Valine/isoleucine biosynthesis, pyruvate => valine / 2-oxobutanoate => isoleucine (module M00019, complete in this genome)
(1) Pyruvate => (S)-2-Acetolactate. (S)-2-Acetolactate + CO2 <=> 2 Pyruvate (R00226, EC 2.2.1.6). Catalysed by acetolactate synthase I/II/III large subunit: ilvB (E5Z56_00730), E5Z56_02520, ilvB (E5Z56_05035); acetolactate synthase I/III small subunit: ilvN (E5Z56_00725).
(2) (S)-2-Acetolactate <=> 3-Hydroxy-3-methyl-2-oxobutanoic acid (R05071, EC 1.1.1.86). Catalysed by ketol-acid reductoisomerase: ilvC (E5Z56_00720).
(3) 3-Hydroxy-3-methyl-2-oxobutanoic acid => (R)-2,3-Dihydroxy-3-methylbutanoate. (R)-2,3-Dihydroxy-3-methylbutanoate + NADP+ <=> 3-Hydroxy-3-methyl-2-oxobutanoic acid + NADPH + H+ (R04440, EC 1.1.1.86). Catalysed by ketol-acid reductoisomerase: ilvC.
  Alternative to steps 2-3: (S)-2-Acetolactate => (R)-2,3-Dihydroxy-3-methylbutanoate. (R)-2,3-Dihydroxy-3-methylbutanoate + NADP+ <=> (S)-2-Acetolactate + NADPH + H+ (R04439, EC 1.1.1.86). Catalysed by ketol-acid reductoisomerase: ilvC.
(4) (R)-2,3-Dihydroxy-3-methylbutanoate => 3-Methyl-2-oxobutanoic acid. (R)-2,3-Dihydroxy-3-methylbutanoate <=> 3-Methyl-2-oxobutanoic acid + H2O (R04441, EC 4.2.1.9). Catalysed by dihydroxy-acid dehydratase: ilvD (E5Z56_03605).
(5) 3-Methyl-2-oxobutanoic acid <=> L-Valine. L-Valine + 2-Oxoglutarate <=> 3-Methyl-2-oxobutanoic acid + L-Glutamate (R01214, EC 2.6.1.42). Catalysed by branched-chain amino acid aminotransferase: E5Z56_10155.
(6) New starting compound: 2-Oxobutanoate => (S)-2-Aceto-2-hydroxybutanoate. Pyruvate + 2-Oxobutanoate <=> (S)-2-Aceto-2-hydroxybutanoate + CO2 (R08648, EC 2.2.1.6). Catalysed by acetolactate synthase I/II/III large subunit: ilvB, E5Z56_02520; acetolactate synthase I/III small subunit: ilvN.
(7) (S)-2-Aceto-2-hydroxybutanoate <=> (R)-3-Hydroxy-3-methyl-2-oxopentanoate (R05069, EC 1.1.1.86). Catalysed by ketol-acid reductoisomerase: ilvC.
(8) (R)-3-Hydroxy-3-methyl-2-oxopentanoate => (R)-2,3-Dihydroxy-3-methylpentanoate. (R)-2,3-Dihydroxy-3-methylpentanoate + NADP+ <=> (R)-3-Hydroxy-3-methyl-2-oxopentanoate + NADPH + H+ (R05068, EC 1.1.1.86). Catalysed by ketol-acid reductoisomerase: ilvC.
(9) (R)-2,3-Dihydroxy-3-methylpentanoate => (S)-3-Methyl-2-oxopentanoic acid. (R)-2,3-Dihydroxy-3-methylpentanoate <=> (S)-3-Methyl-2-oxopentanoic acid + H2O (R05070, EC 4.2.1.9). Catalysed by dihydroxy-acid dehydratase: ilvD.
(10) (S)-3-Methyl-2-oxopentanoic acid <=> L-Isoleucine. L-Isoleucine + 2-Oxoglutarate <=> (S)-3-Methyl-2-oxopentanoic acid + L-Glutamate (R02199, EC 2.6.1.42). Catalysed by branched-chain amino acid aminotransferase: E5Z56_10155.

Tryptophan biosynthesis, chorismate => tryptophan (module M00023, complete in this genome)
(1) Chorismate => Anthranilate. Chorismate + Ammonia <=> Anthranilate + Pyruvate + H2O (R00985, EC 4.1.3.27). Catalysed by anthranilate synthase component I: trpE (E5Z56_04140); anthranilate synthase component II: E5Z56_04145. Alternatively: Chorismate + L-Glutamine <=> Anthranilate + Pyruvate + L-Glutamate (R00986, EC 4.1.3.27). Catalysed by anthranilate synthase component I: trpE; anthranilate synthase component II: E5Z56_04145.
(2) Anthranilate => N-(5-Phospho-D-ribosyl)anthranilate. N-(5-Phospho-D-ribosyl)anthranilate + Diphosphate <=> Anthranilate + 5-Phospho-alpha-D-ribose 1-diphosphate (R01073, EC 2.4.2.18). Catalysed by anthranilate phosphoribosyltransferase: trpD (E5Z56_04150).
(3) N-(5-Phospho-D-ribosyl)anthranilate <=> 1-(2-Carboxyphenylamino)-1-deoxy-D-ribulose 5-phosphate (R03509, EC 5.3.1.24). Catalysed by phosphoribosylanthranilate isomerase: E5Z56_06750.
(4) 1-(2-Carboxyphenylamino)-1-deoxy-D-ribulose 5-phosphate => Indoleglycerol phosphate. 1-(2-Carboxyphenylamino)-1-deoxy-D-ribulose 5-phosphate <=> Indoleglycerol phosphate + CO2 + H2O (R03508, EC 4.1.1.48). Catalysed by indole-3-glycerol phosphate synthase: trpC (E5Z56_04155).
(5) Indoleglycerol phosphate => L-Tryptophan. L-Serine + Indoleglycerol phosphate <=> L-Tryptophan + D-Glyceraldehyde 3-phosphate + H2O (R02722, EC 4.2.1.20). Catalysed by tryptophan synthase alpha chain: E5Z56_04165; tryptophan synthase beta chain: trpB (E5Z56_04160).

Glycolysis, core module involving three-carbon compounds (module M00002, complete in this genome)
(1) Glycerone phosphate <=> D-Glyceraldehyde 3-phosphate. D-Glyceraldehyde 3-phosphate <=> Glycerone phosphate (R01015, EC 5.3.1.1). Catalysed by triosephosphate isomerase (TIM): E5Z56_03585.
(2) D-Glyceraldehyde 3-phosphate <=> 3-Phospho-D-glyceroyl phosphate. D-Glyceraldehyde 3-phosphate + Orthophosphate + NAD+ <=> 3-Phospho-D-glyceroyl phosphate + NADH + H+ (R01061, EC 1.2.1.12). Catalysed by glyceraldehyde 3-phosphate dehydrogenase (phosphorylating): gap (E5Z56_01450).
(3) 3-Phospho-D-glyceroyl phosphate <=> 3-Phospho-D-glycerate. ATP + 3-Phospho-D-glycerate <=> ADP + 3-Phospho-D-glyceroyl phosphate (R01512, EC 2.7.2.3). Catalysed by phosphoglycerate kinase: E5Z56_03580.
(4) 3-Phospho-D-glycerate <=> 2-Phospho-D-glycerate. 2-Phospho-D-glycerate <=> 3-Phospho-D-glycerate (R01518, EC 5.4.2.12). Catalysed by 2,3-bisphosphoglycerate-independent phosphoglycerate mutase: E5Z56_03590; 2,3-bisphosphoglycerate-independent phosphoglycerate mutase: E5Z56_00205.
(5) 2-Phospho-D-glycerate <=> Phosphoenolpyruvate. 2-Phospho-D-glycerate <=> Phosphoenolpyruvate + H2O (R00658, EC 4.2.1.11). Catalysed by enolase 1/2/3: E5Z56_00275, eno (E5Z56_06340).
(6) Phosphoenolpyruvate => Pyruvate. ATP + Pyruvate <=> ADP + Phosphoenolpyruvate (R00200, EC 2.7.1.40). Catalysed by pyruvate kinase: pyk (E5Z56_04115).

Ornithine biosynthesis, glutamate => ornithine (module M00028, complete in this genome)
(1) L-Glutamate => N-Acetyl-L-glutamate. Acetyl-CoA + L-Glutamate <=> CoA + N-Acetyl-L-glutamate (R00259, EC 2.3.1.1). Catalysed by glutamate N-acetyltransferase / amino-acid N-acetyltransferase: argJ (E5Z56_03825); N-acetylglutamate synthase: E5Z56_03810.
(2) N-Acetyl-L-glutamate => N-Acetyl-L-glutamate 5-phosphate. ATP + N-Acetyl-L-glutamate <=> ADP + N-Acetyl-L-glutamate 5-phosphate (R02649, EC 2.7.2.8). Catalysed by acetylglutamate kinase: argB (E5Z56_03815).
(3) N-Acetyl-L-glutamate 5-phosphate => N-Acetyl-L-glutamate 5-semialdehyde. N-Acetyl-L-glutamate 5-semialdehyde + Orthophosphate + NADP+ <=> N-Acetyl-L-glutamate 5-phosphate + NADPH + H+ (R03443, EC 1.2.1.38). Catalysed by N-acetyl-gamma-glutamyl-phosphate reductase: E5Z56_03830.
(4) N-Acetyl-L-glutamate 5-semialdehyde => N-Acetylornithine. N-Acetylornithine + 2-Oxoglutarate <=> N-Acetyl-L-glutamate 5-semialdehyde + L-Glutamate (R02283, EC 2.6.1.11). Catalysed by acetylornithine/N-succinyldiaminopimelate aminotransferase: E5Z56_03805.
(5) N-Acetylornithine => L-Ornithine. N-Acetylornithine + L-Glutamate <=> L-Ornithine + N-Acetyl-L-glutamate (R02282, EC 2.3.1.35). Catalysed by glutamate N-acetyltransferase / amino-acid N-acetyltransferase: argJ.

Citrate cycle, first carbon oxidation, oxaloacetate => 2-oxoglutarate (module M00010, complete in this genome)
(1) Oxaloacetate + Acetyl-CoA => Citrate. Citrate + CoA <=> Acetyl-CoA + H2O + Oxaloacetate (R00351, EC 2.3.3.1, 2.3.3.5). Catalysed by citrate synthase: E5Z56_05040, E5Z56_10655.
(2) Citrate => Isocitrate. Citrate <=> cis-Aconitate + H2O (R01325, EC 4.2.1.3). Catalysed by aconitate hydratase: E5Z56_08995. Then: Isocitrate <=> cis-Aconitate + H2O (R01900, EC 4.2.1.3). Catalysed by aconitate hydratase: E5Z56_08995. Alternatively: Citrate <=> Isocitrate (R01324, EC 4.2.1.3). Catalysed by aconitate hydratase: E5Z56_08995.
(3) Isocitrate => 2-Oxoglutarate. Isocitrate + NADP+ <=> Oxalosuccinate + NADPH + H+ (R01899, EC 1.1.1.42). Catalysed by isocitrate dehydrogenase: E5Z56_08990. Then: Oxalosuccinate <=> 2-Oxoglutarate + CO2 (R00268, EC 1.1.1.42). Catalysed by isocitrate dehydrogenase: E5Z56_08990. Alternatively: Isocitrate + NADP+ <=> 2-Oxoglutarate + CO2 + NADPH + H+ (R00267, EC 1.1.1.42). Catalysed by isocitrate dehydrogenase: E5Z56_08990.

Proline biosynthesis, glutamate => proline (module M00015, complete in this genome)
(1) L-Glutamate => L-Glutamyl 5-phosphate. ATP + L-Glutamate <=> ADP + L-Glutamyl 5-phosphate (R00239, EC 2.7.2.11). Catalysed by glutamate 5-kinase: proB (E5Z56_06685).
(2) L-Glutamyl 5-phosphate => L-Glutamate 5-semialdehyde. L-Glutamate 5-semialdehyde + Orthophosphate + NADP+ <=> L-Glutamyl 5-phosphate + NADPH + H+ (R03313, EC 1.2.1.41). Catalysed by glutamate-5-semialdehyde dehydrogenase: E5Z56_06680.
(3) L-Glutamate 5-semialdehyde => (S)-1-Pyrroline-5-carboxylate. L-Glutamate 5-semialdehyde <=> (S)-1-Pyrroline-5-carboxylate + H2O (R03314). Non-enzymatic.
(4) (S)-1-Pyrroline-5-carboxylate => L-Proline. L-Proline + NADP+ <=> (S)-1-Pyrroline-5-carboxylate + NADPH + H+ (R01251, EC 1.5.1.2). Catalysed by pyrroline-5-carboxylate reductase: proC (E5Z56_00085).

Arginine biosynthesis, ornithine => arginine (module M00844, complete in this genome)
(1) Carbamoyl phosphate + L-Ornithine => L-Citrulline. Carbamoyl phosphate + L-Ornithine <=> Orthophosphate + L-Citrulline (R01398, EC 2.1.3.3). Catalysed by ornithine carbamoyltransferase: argF (E5Z56_03800).
(2) L-Citrulline + L-Aspartate => N-(L-Arginino)succinate. ATP + L-Citrulline + L-Aspartate <=> AMP + Diphosphate + N-(L-Arginino)succinate (R01954, EC 6.3.4.5). Catalysed by argininosuccinate synthase: E5Z56_03840.
(3) N-(L-Arginino)succinate => L-Arginine + Fumarate. N-(L-Arginino)succinate <=> Fumarate + L-Arginine (R01086, EC 4.3.2.1). Catalysed by argininosuccinate lyase: argH (E5Z56_03835).

Cysteine biosynthesis, serine => cysteine (module M00021, complete in this genome)
(1) L-Serine => O-Acetyl-L-serine. L-Serine + Acetyl-CoA <=> O-Acetyl-L-serine + CoA (R00586, EC 2.3.1.30). Catalysed by serine O-acetyltransferase: cysE (E5Z56_03460).
(2) O-Acetyl-L-serine + Hydrogen sulfide => L-Cysteine. O-Acetyl-L-serine + Hydrogen sulfide <=> L-Cysteine + Acetate (R00897, EC 2.5.1.47). Catalysed by cysteine synthase: cysK (E5Z56_01640).

Lysine biosynthesis, succinyl-DAP pathway, aspartate => lysine (module M00016, partly present)
(1) L-Aspartate => 4-Phospho-L-aspartate. ATP + L-Aspartate <=> ADP + 4-Phospho-L-aspartate (R00480, EC 2.7.2.4). Catalysed by aspartate kinase: E5Z56_07350.
(2) 4-Phospho-L-aspartate => L-Aspartate 4-semialdehyde. L-Aspartate 4-semialdehyde + Orthophosphate + NADP+ <=> 4-Phospho-L-aspartate + NADPH + H+ (R02291, EC 1.2.1.11). Catalysed by aspartate-semialdehyde dehydrogenase: asd (E5Z56_10195).
(3) L-Aspartate 4-semialdehyde => (2S,4S)-4-Hydroxy-2,3,4,5-tetrahydrodipicolinate. L-Aspartate 4-semialdehyde + Pyruvate <=> (2S,4S)-4-Hydroxy-2,3,4,5-tetrahydrodipicolinate + H2O (R10147, EC 4.3.3.7). Catalysed by 4-hydroxy-tetrahydrodipicolinate synthase: E5Z56_10200.
(4) (2S,4S)-4-Hydroxy-2,3,4,5-tetrahydrodipicolinate => 2,3,4,5-Tetrahydrodipicolinate. 2,3,4,5-Tetrahydrodipicolinate + NAD+ + H2O <=> (2S,4S)-4-Hydroxy-2,3,4,5-tetrahydrodipicolinate + NADH + H+ (R04198, EC 1.17.1.8). Catalysed by 4-hydroxy-tetrahydrodipicolinate reductase: E5Z56_10205. Alternatively: 2,3,4,5-Tetrahydrodipicolinate + NADP+ + H2O <=> (2S,4S)-4-Hydroxy-2,3,4,5-tetrahydrodipicolinate + NADPH + H+ (R04199, EC 1.17.1.8). Catalysed by 4-hydroxy-tetrahydrodipicolinate reductase: E5Z56_10205.
(5) 2,3,4,5-Tetrahydrodipicolinate => N-Succinyl-2-L-amino-6-oxoheptanedioate. Reaction R04365. No gene is listed for this step.
(6) N-Succinyl-2-L-amino-6-oxoheptanedioate => N-Succinyl-LL-2,6-diaminoheptanedioate. N-Succinyl-LL-2,6-diaminoheptanedioate + 2-Oxoglutarate <=> N-Succinyl-2-L-amino-6-oxoheptanedioate + L-Glutamate (R04475, EC 2.6.1.17). Catalysed by acetylornithine/N-succinyldiaminopimelate aminotransferase: E5Z56_03805.
(7) N-Succinyl-LL-2,6-diaminoheptanedioate => LL-2,6-Diaminoheptanedioate. N-Succinyl-LL-2,6-diaminoheptanedioate + H2O <=> Succinate + LL-2,6-Diaminoheptanedioate (R02734, EC 3.5.1.18). Catalysed by succinyl-diaminopimelate desuccinylase: E5Z56_01270.
(8) LL-2,6-Diaminoheptanedioate => meso-2,6-Diaminoheptanedioate. Reaction R02735. No gene is listed for this step.
(9) meso-2,6-Diaminoheptanedioate => L-Lysine. meso-2,6-Diaminoheptanedioate <=> L-Lysine + CO2 (R00451, EC 4.1.1.20). Catalysed by diaminopimelate decarboxylase: E5Z56_10675.

Histidine biosynthesis, PRPP => histidine (module M00026, partly present)
(1) 5-Phospho-alpha-D-ribose 1-diphosphate => 1-(5-Phospho-D-ribosyl)-ATP. 1-(5-Phospho-D-ribosyl)-ATP + Diphosphate <=> ATP + 5-Phospho-alpha-D-ribose 1-diphosphate (R01071, EC 2.4.2.17). Catalysed by ATP phosphoribosyltransferase: E5Z56_11160; ATP phosphoribosyltransferase regulatory subunit: hisZ (E5Z56_11165).
(2) 1-(5-Phospho-D-ribosyl)-ATP => Phosphoribosyl-AMP. Reaction R04035. No gene is listed for this step.
(3) Phosphoribosyl-AMP => 5-(5-Phospho-D-ribosylaminoformimino)-1-(5-phosphoribosyl)-imidazole-4-carboxamide. Phosphoribosyl-AMP + H2O <=> 5-(5-Phospho-D-ribosylaminoformimino)-1-(5-phosphoribosyl)-imidazole-4-carboxamide (R04037, EC 3.5.4.19). Catalysed by phosphoribosyl-AMP cyclohydrolase: hisI (E5Z56_11150).
(4) 5-(5-Phospho-D-ribosylaminoformimino)-1-(5-phosphoribosyl)-imidazole-4-carboxamide <=> N-(5'-Phospho-D-1'-ribulosylformimino)-5-amino-1-(5''-phospho-D-ribosyl)-4-imidazolecarboxamide (R04640, EC 5.3.1.16). Catalysed by phosphoribosylformimino-5-aminoimidazole carboxamide ribotide isomerase: hisA (E5Z56_11155).
(5) N-(5'-Phospho-D-1'-ribulosylformimino)-5-amino-1-(5''-phospho-D-ribosyl)-4-imidazolecarboxamide => D-erythro-1-(Imidazol-4-yl)glycerol 3-phosphate. N-(5'-Phospho-D-1'-ribulosylformimino)-5-amino-1-(5''-phospho-D-ribosyl)-4-imidazolecarboxamide + L-Glutamine <=> D-erythro-1-(Imidazol-4-yl)glycerol 3-phosphate + 1-(5'-Phosphoribosyl)-5-amino-4-imidazolecarboxamide + L-Glutamate (R04558, EC 4.3.2.10). Catalysed by imidazole glycerol-phosphate synthase subunit HisF: hisF (E5Z56_11385); imidazole glycerol-phosphate synthase subunit HisH: hisH (E5Z56_11380).
(6) D-erythro-1-(Imidazol-4-yl)glycerol 3-phosphate => 3-(Imidazol-4-yl)-2-oxopropyl phosphate. D-erythro-1-(Imidazol-4-yl)glycerol 3-phosphate <=> 3-(Imidazol-4-yl)-2-oxopropyl phosphate + H2O (R03457, EC 4.2.1.19). Catalysed by imidazoleglycerol-phosphate dehydratase: hisB (E5Z56_00435).
(7) 3-(Imidazol-4-yl)-2-oxopropyl phosphate => L-Histidinol phosphate. L-Histidinol phosphate + 2-Oxoglutarate <=> 3-(Imidazol-4-yl)-2-oxopropyl phosphate + L-Glutamate (R03243, EC 2.6.1.9). Catalysed by histidinol-phosphate aminotransferase: E5Z56_00445.
(8) L-Histidinol phosphate => L-Histidinol. L-Histidinol phosphate + H2O <=> L-Histidinol + Orthophosphate (R03013, EC 3.1.3.15). Catalysed by histidinol-phosphatase (PHP family): E5Z56_00230, E5Z56_04905.
(9) L-Histidinol => L-Histidinal. L-Histidinol + NAD+ <=> L-Histidinal + NADH + H+ (R03012, EC 1.1.1.23). Catalysed by histidinol dehydrogenase: hisD (E5Z56_00440).
(10) L-Histidinal => L-Histidine. L-Histidinal + H2O + NAD+ <=> L-Histidine + NADH + H+ (R01163, EC 1.1.1.23). Catalysed by histidinol dehydrogenase: hisD.

Methionine biosynthesis, aspartate => homoserine => methionine (module M00017, partly present)
(1) L-Aspartate => 4-Phospho-L-aspartate. Reaction R00480 (E5Z56_07350), as in step 1 of module M00016.
(2) 4-Phospho-L-aspartate => L-Aspartate 4-semialdehyde. Reaction R02291 (asd), as in step 2 of module M00016.
(3) L-Aspartate 4-semialdehyde => L-Homoserine. L-Homoserine + NAD+ <=> L-Aspartate 4-semialdehyde + NADH + H+ (R01773, EC 1.1.1.3). Catalysed by homoserine dehydrogenase: E5Z56_07355. Alternatively: L-Homoserine + NADP+ <=> L-Aspartate 4-semialdehyde + NADPH + H+ (R01775, EC 1.1.1.3). Catalysed by homoserine dehydrogenase: E5Z56_07355.
(4) L-Homoserine => O-Succinyl-L-homoserine. Succinyl-CoA + L-Homoserine <=> CoA + O-Succinyl-L-homoserine (R01777, EC 2.3.1.46). Catalysed by homoserine O-succinyltransferase/O-acetyltransferase: metA (E5Z56_06610).
(5) O-Succinyl-L-homoserine => L-Cystathionine. Reaction R03260. No gene is listed for this step.
(6) From the product of step 3: L-Homoserine => O-Phospho-L-homoserine. Reaction R01771. No gene is listed for this step.
(7) O-Phospho-L-homoserine => L-Cystathionine. Reaction R13363. No gene is listed for this step.
(8) L-Cystathionine => L-Homocysteine. Reaction R01286. No gene is listed for this step.
(9) L-Homocysteine => L-Methionine. 5-Methyltetrahydrofolate + L-Homocysteine <=> Tetrahydrofolate + L-Methionine (R00946, EC 2.1.1.13). Catalysed by 5-methyltetrahydrofolate--homocysteine methyltransferase: E5Z56_03955. Alternatively: 5-Methyltetrahydropteroyltri-L-glutamate + L-Homocysteine <=> Tetrahydropteroyltri-L-glutamate + L-Methionine (R04405, EC 2.1.1.14). Catalysed by 5-methyltetrahydropteroyltriglutamate--homocysteine methyltransferase: metE (E5Z56_10395).

Shikimate pathway, phosphoenolpyruvate + erythrose-4P => chorismate (module M00022, partly present)
(1) Phosphoenolpyruvate + D-Erythrose 4-phosphate => 2-Dehydro-3-deoxy-D-arabino-heptonate 7-phosphate. Phosphoenolpyruvate + D-Erythrose 4-phosphate + H2O <=> 2-Dehydro-3-deoxy-D-arabino-heptonate 7-phosphate + Orthophosphate (R01826, EC 2.5.1.54). Catalysed by 3-deoxy-7-phosphoheptulonate synthase: aroF (E5Z56_06580).
(2) 2-Dehydro-3-deoxy-D-arabino-heptonate 7-phosphate => 3-Dehydroquinate. 2-Dehydro-3-deoxy-D-arabino-heptonate 7-phosphate <=> 3-Dehydroquinate + Orthophosphate (R03083, EC 4.2.3.4). Catalysed by 3-dehydroquinate synthase: aroB (E5Z56_06570).
(3) 3-Dehydroquinate => 3-Dehydroshikimate. 3-Dehydroquinate <=> 3-Dehydroshikimate + H2O (R03084, EC 4.2.1.10). Catalysed by 3-dehydroquinate dehydratase II: aroQ (E5Z56_10985).
(4) 3-Dehydroshikimate => Shikimate. Reaction R02413. No gene is listed for this step.
(5) Shikimate => Shikimate 3-phosphate. ATP + Shikimate <=> ADP + Shikimate 3-phosphate (R02412, EC 2.7.1.71). Catalysed by shikimate kinase: E5Z56_04110, E5Z56_06590.
(6) Shikimate 3-phosphate => 5-O-(1-Carboxyvinyl)-3-phosphoshikimate. Phosphoenolpyruvate + Shikimate 3-phosphate <=> Orthophosphate + 5-O-(1-Carboxyvinyl)-3-phosphoshikimate (R03460, EC 2.5.1.19). Catalysed by 3-phosphoshikimate 1-carboxyvinyltransferase: aroA (E5Z56_06565).
(7) 5-O-(1-Carboxyvinyl)-3-phosphoshikimate => Chorismate. 5-O-(1-Carboxyvinyl)-3-phosphoshikimate <=> Chorismate + Orthophosphate (R01714, EC 4.2.3.5). Catalysed by chorismate synthase: aroC (E5Z56_06560).

Pentose phosphate pathway, non-oxidative phase, fructose-6P => ribose-5P (module M00007, partly present)
(1) D-Fructose 6-phosphate + D-Glyceraldehyde 3-phosphate <=> D-Erythrose 4-phosphate + D-Xylulose 5-phosphate (R01067, EC 2.2.1.1). Catalysed by transketolase: E5Z56_05870, E5Z56_05875.
(2) D-Erythrose 4-phosphate + D-Fructose 6-phosphate <=> Sedoheptulose 7-phosphate + D-Glyceraldehyde 3-phosphate. Reaction R08575. No gene is listed for this step.
(3) Sedoheptulose 7-phosphate + D-Glyceraldehyde 3-phosphate <=> D-Ribose 5-phosphate + D-Xylulose 5-phosphate (R01641, EC 2.2.1.1). Catalysed by transketolase: E5Z56_05870, E5Z56_05875.
(4) D-Xylulose 5-phosphate <=> D-Ribulose 5-phosphate. D-Ribulose 5-phosphate <=> D-Xylulose 5-phosphate (R01529, EC 5.1.3.1). Catalysed by ribulose-phosphate 3-epimerase: rpe (E5Z56_05820).
(5) D-Ribulose 5-phosphate <=> D-Ribose 5-phosphate. D-Ribose 5-phosphate <=> D-Ribulose 5-phosphate (R01056, EC 5.3.1.6). Catalysed by ribose 5-phosphate isomerase B: rpiB (E5Z56_09590).

Tyrosine biosynthesis, chorismate => HPP => tyrosine (module M00025, partly present)
(1) Chorismate <=> Prephenate (R01715, EC 5.4.99.5). Catalysed by chorismate mutase / prephenate dehydratase: E5Z56_06555.
(2) Prephenate => 3-(4-Hydroxyphenyl)pyruvate. Prephenate + NAD+ <=> 3-(4-Hydroxyphenyl)pyruvate + CO2 + NADH + H+ (R01728, EC 1.3.1.12). Catalysed by prephenate dehydrogenase: E5Z56_06575.
(3) 3-(4-Hydroxyphenyl)pyruvate => L-Tyrosine. L-Tyrosine + 2-Oxoglutarate <=> 3-(4-Hydroxyphenyl)pyruvate + L-Glutamate (R00734, EC 2.6.1.9). Catalysed by histidinol-phosphate aminotransferase: E5Z56_00445.

Isoleucine biosynthesis, pyruvate => 2-oxobutanoate (module M00535, partly present)
(1) Pyruvate => (R)-2-Methylmalate. Reaction R07399. No gene is listed for this step.
(2) (R)-2-Methylmalate => 2-Methylmaleate. (R)-2-Methylmalate <=> 2-Methylmaleate + H2O (R03896, EC 4.2.1.35). Catalysed by 3-isopropylmalate/(R)-2-methylmalate dehydratase large subunit: leuC (E5Z56_04420); 3-isopropylmalate/(R)-2-methylmalate dehydratase small subunit: leuD (E5Z56_04415).
(3) 2-Methylmaleate => D-erythro-3-Methylmalate. 2-Methylmaleate + H2O <=> D-erythro-3-Methylmalate (R03898, EC 4.2.1.35). Catalysed by 3-isopropylmalate/(R)-2-methylmalate dehydratase large subunit: leuC; 3-isopropylmalate/(R)-2-methylmalate dehydratase small subunit: leuD.
(4) D-erythro-3-Methylmalate => 2-Oxobutanoate. 2-Oxobutanoate + CO2 + NADH + H+ <=> D-erythro-3-Methylmalate + NAD+ (R00994, EC 1.1.1.85). Catalysed by 3-isopropylmalate dehydrogenase: leuB (E5Z56_11395).

Cysteine biosynthesis, methionine => cysteine (module M00609, partly present)
(1) L-Methionine => S-Adenosyl-L-methionine. Orthophosphate + Diphosphate + S-Adenosyl-L-methionine <=> ATP + L-Methionine + H2O (R00177, EC 2.5.1.6). Catalysed by S-adenosylmethionine synthetase: E5Z56_02800.
(2) S-Adenosyl-L-methionine => S-Adenosyl-L-homocysteine. Reaction R10404. No gene is listed for this step.
(3) S-Adenosyl-L-homocysteine => S-Ribosyl-L-homocysteine. S-Adenosyl-L-homocysteine + H2O <=> S-Ribosyl-L-homocysteine + Adenine (R00194, EC 3.2.2.9). Catalysed by adenosylhomocysteine nucleosidase: E5Z56_05020.
(4) S-Ribosyl-L-homocysteine => L-Homocysteine. S-Ribosyl-L-homocysteine <=> (S)-4,5-Dihydroxypentane-2,3-dione + L-Homocysteine (R01291, EC 4.4.1.21). Catalysed by S-ribosylhomocysteine lyase: E5Z56_03535.
(5) L-Homocysteine => L-Cystathionine. Reaction R10305. No gene is listed for this step.
(6) L-Cystathionine => L-Cysteine. Reaction R01001. No gene is listed for this step.

Serine biosynthesis, glycerate-3P => serine (module M00020, partly present)
(1) 3-Phospho-D-glycerate <=> 3-Phosphonooxypyruvate. 3-Phospho-D-glycerate + NAD+ <=> 3-Phosphonooxypyruvate + NADH + H+ (R01513, EC 1.1.1.95). Catalysed by D-3-phosphoglycerate dehydrogenase / 2-oxoglutarate reductase: E5Z56_06305.
(2) 3-Phosphonooxypyruvate <=> O-Phospho-L-serine. O-Phospho-L-serine + 2-Oxoglutarate <=> 3-Phosphonooxypyruvate + L-Glutamate (R04173, EC 2.6.1.52). Catalysed by phosphoserine aminotransferase: serC (E5Z56_06300).
(3) O-Phospho-L-serine => L-Serine. Reaction R00582. No gene is listed for this step.

Formaldehyde assimilation, ribulose monophosphate pathway (module M00345, partly present)
(1) D-Ribulose 5-phosphate + Formaldehyde <=> D-arabino-Hex-3-ulose 6-phosphate. Reaction R05338. No gene is listed for this step.
(2) D-arabino-Hex-3-ulose 6-phosphate <=> D-Fructose 6-phosphate. Reaction R05339. No gene is listed for this step.
(3) D-Fructose 6-phosphate <=> D-Fructose 1,6-bisphosphate. ATP + D-Fructose 6-phosphate <=> ADP + D-Fructose 1,6-bisphosphate (R00756, EC 2.7.1.11). Catalysed by 6-phosphofructokinase 1: pfkA (E5Z56_11275); ATP-dependent phosphofructokinase / diphosphate-dependent phosphofructokinase: E5Z56_04515.
(4) D-Fructose 1,6-bisphosphate <=> D-Glyceraldehyde 3-phosphate. D-Fructose 1,6-bisphosphate <=> Glycerone phosphate + D-Glyceraldehyde 3-phosphate (R01068, EC 4.1.2.13). Catalysed by fructose-bisphosphate aldolase, class II: fba (E5Z56_04930).

Further reactions
  2,3,4,5-Tetrahydrodipicolinate => LL-2,6-Diaminoheptanedioate. LL-2,6-Diaminoheptanedioate + 2-Oxoglutarate <=> 2,3,4,5-Tetrahydrodipicolinate + L-Glutamate + H2O (R07613, EC 2.6.1.83). Catalysed by LL-diaminopimelate aminotransferase: E5Z56_07300.
  L-Threonine => 2-Oxobutanoate. L-Threonine <=> 2-Oxobutanoate + Ammonia (R00996, EC 4.3.1.19). Catalysed by threonine dehydratase: E5Z56_00560.
  O-Phospho-L-homoserine => L-Threonine. O-Phospho-L-homoserine + H2O <=> L-Threonine + Orthophosphate (R01466, EC 4.2.3.1). Catalysed by threonine synthase: E5Z56_10710.
  Prephenate => Phenylpyruvate. Prephenate <=> Phenylpyruvate + H2O + CO2 (R01373, EC 4.2.1.51). Catalysed by chorismate mutase / prephenate dehydratase: E5Z56_06555.
  Phenylpyruvate => L-Phenylalanine. L-Phenylalanine + 2-Oxoglutarate <=> Phenylpyruvate + L-Glutamate (R00694, EC 2.6.1.9). Catalysed by histidinol-phosphate aminotransferase: E5Z56_00445.
  L-Arogenate => L-Phenylalanine. L-Arogenate <=> L-Phenylalanine + H2O + CO2 (R00691, EC 4.2.1.51). Catalysed by chorismate mutase / prephenate dehydratase: E5Z56_06555.
  D-Ribose 5-phosphate => 5-Phospho-alpha-D-ribose 1-diphosphate. ATP + D-Ribose 5-phosphate <=> AMP + 5-Phospho-alpha-D-ribose 1-diphosphate (R01049, EC 2.7.6.1). Catalysed by ribose-phosphate pyrophosphokinase: E5Z56_00605.
  3-Methyl-2-oxobutanoic acid => alpha-Isopropylmalate. alpha-Isopropylmalate + CoA <=> Acetyl-CoA + 3-Methyl-2-oxobutanoic acid + H2O (R01213, EC 2.3.3.13). Catalysed by 2-isopropylmalate synthase: leuA (E5Z56_01810).
  alpha-Isopropylmalate => (2R,3S)-3-Isopropylmalate. (2R,3S)-3-Isopropylmalate <=> alpha-Isopropylmalate (R10170, EC 4.2.1.33). Catalysed by 3-isopropylmalate/(R)-2-methylmalate dehydratase large subunit: leuC; 3-isopropylmalate/(R)-2-methylmalate dehydratase small subunit: leuD.
  (2R,3S)-3-Isopropylmalate => 4-Methyl-2-oxopentanoate. (2R,3S)-3-Isopropylmalate + NAD+ <=> 4-Methyl-2-oxopentanoate + CO2 + NADH + H+ (R10052, EC 1.1.1.85). Catalysed by 3-isopropylmalate dehydrogenase: leuB.
  L-Aspartate => L-Asparagine. ATP + L-Aspartate + L-Glutamine + H2O <=> AMP + Diphosphate + L-Asparagine + L-Glutamate (R00578, EC 6.3.5.4). Catalysed by asparagine synthase (glutamine-hydrolysing): asnB (E5Z56_00360), asnB (E5Z56_04615).
  L-Glutamate => L-Glutamine. ATP + L-Glutamate + Ammonia <=> ADP + Orthophosphate + L-Glutamine (R00253, EC 6.3.1.2). Catalysed by glutamine synthetase: E5Z56_07325.
  L-Glutamine => L-Glutamate. 2 L-Glutamate + NADP+ <=> L-Glutamine + 2-Oxoglutarate + NADPH + H+ (R00114, EC 1.4.1.13). Catalysed by glutamate synthase (NADPH) large chain: gltB (E5Z56_10230); glutamate synthase (NADPH) small chain: gltA (E5Z56_00405), E5Z56_10235.
  Glycine <=> L-Serine. 5,10-Methylenetetrahydrofolate + Glycine + H2O <=> Tetrahydrofolate + L-Serine (R00945, EC 2.1.2.1). Catalysed by glycine hydroxymethyltransferase: E5Z56_07235.
  L-Serine => Pyruvate. L-Serine <=> Pyruvate + Ammonia (R00220, EC 4.3.1.19). Catalysed by threonine dehydratase: E5Z56_00560.
  (S)-1-Pyrroline-5-carboxylate => L-Proline. L-Proline + NAD+ <=> (S)-1-Pyrroline-5-carboxylate + NADH + H+ (R01248, EC 1.5.1.2). Catalysed by pyrroline-5-carboxylate reductase: proC.
  O-Phospho-L-serine => L-Cysteine. O-Phospho-L-serine + Hydrogen sulfide <=> L-Cysteine + Orthophosphate (R07274, EC 2.5.1.47). Catalysed by cysteine synthase: cysK.
  L-Histidinol => L-Histidine. L-Histidinol + 2 NAD+ + H2O <=> L-Histidine + 2 NADH + 2 H+ (R01158, EC 1.1.1.23). Catalysed by histidinol dehydrogenase: hisD.
  L-Leucine <=> 4-Methyl-2-oxopentanoate. L-Leucine + 2-Oxoglutarate <=> 4-Methyl-2-oxopentanoate + L-Glutamate (R01090, EC 2.6.1.42). Catalysed by branched-chain amino acid aminotransferase: E5Z56_10155.

Modules complete in this genome
  Valine/isoleucine biosynthesis, pyruvate => valine / 2-oxobutanoate => isoleucine (M00019)
  Cysteine biosynthesis, serine => cysteine (M00021)
  Tryptophan biosynthesis, chorismate => tryptophan (M00023)
  Ornithine biosynthesis, glutamate => ornithine (M00028)
  Citrate cycle, first carbon oxidation, oxaloacetate => 2-oxoglutarate (M00010)
  Glycolysis, core module involving three-carbon compounds (M00002)
  PRPP biosynthesis, ribose-5P => PRPP (M00005)
  Proline biosynthesis, glutamate => proline (M00015)
  Isoleucine biosynthesis, threonine => 2-oxobutanoate => isoleucine (M00570)
  Leucine biosynthesis, 2-oxoisovalerate => 2-oxoisocaproate (M00432)
  Arginine biosynthesis, ornithine => arginine (M00844)
